Path2Models BMID000000142088: Ubiquinone and other terpenoid-quinone biosynthesis
Organism: Chlamydia trachomatis L2b/LST
12 reactions and 4 genes.
The model assigns no subsystems; reactions are grouped by the KEGG pathway of their KEGG reaction, so a group may be only a fragment of its pathway. Arrows are two-way because the pipeline did not curate directions.

- H(+) + 4-Hydroxy-3-polyprenylbenzoate <=> CO(2) + 2-Polyprenylphenol in the intracellular. 4-hydroxy-3-polyprenylbenzoate carboxy-lyase (EC 4.1.1.-), encoded by L2BLST_00223.
- H(+) + 4-hydroxy-3-octaprenylbenzoate <=> CO(2) + 2-octaprenylphenol in the intracellular. 3-octaprenyl-4-hydroxybenzoate carboxy-lyase (EC 4.1.1.-), encoded by L2BLST_00223 or MetaCyc_GJU4_231_MONOMER.
- 3-(all-trans-octaprenyl)benzene-1,2-diol + H2O + NADP(+) <=> H(+) + 2-octaprenylphenol + dioxygen + NADPH in the intracellular. R04987 (EC 1.14.13.-), no gene assigned.
- H(+) + Phylloquinone + S-adenosyl-L-homocysteine <=> S-adenosyl-L-methionine + demethylphylloquinone in the intracellular. R06859 (EC 2.1.1.163), encoded by L2BLST_00446.
- H(+) + S-adenosyl-L-homocysteine + Menaquinone <=> S-adenosyl-L-methionine + 2-Demethylmenaquinone in the intracellular. S-adenosyl-L-methione:demethylmenaquinone methyltransferase (EC 2.1.1.163), encoded by L2BLST_00446.
- S-adenosyl-L-homocysteine + 2-Polyprenyl-3-methyl-6-methoxy-1,4-benzoquinone <=> S-adenosyl-L-methionine + 2-Polyprenyl-6-methoxy-1,4-benzoquinone in the intracellular. R08774 (EC 2.1.1.201), encoded by L2BLST_00446.
- H(+) + S-adenosyl-L-homocysteine + 2-Octaprenyl-3-methyl-6-methoxy-1,4-benzoquinone <=> S-adenosyl-L-methionine + 6-methoxy-2-octaprenyl-1,4-benzoquinone in the intracellular. methyltransferase (EC 2.1.1.163, 2.1.1.201), encoded by L2BLST_00446.
- H(+) + 2-methoxy-6-(all-trans-octaprenyl)phenol + S-adenosyl-L-homocysteine <=> S-adenosyl-L-methionine + 3-(all-trans-octaprenyl)benzene-1,2-diol in the intracellular. S-adenosyl-L-methionine:3-(all-trans-octaprenyl)benzene-1,2-diol 2-O-methyltransferase (EC 2.1.1.222, 2.1.1.64), no gene assigned.
- H(+) + diphosphate(3-) + 4-Hydroxy-3-polyprenylbenzoate <=> 4-hydroxybenzoate + all-trans-Polyprenyl diphosphate in the intracellular. Polyisopentenylpyrolinate:4-hydroxybenzoate nonaprenyltransferase (EC 2.5.1.-, 2.5.1.39), encoded by L2BLST_00222.
- 4-hydroxybenzoate + all-trans-Octaprenyl diphosphate <=> diphosphate(3-) + 4-hydroxy-3-octaprenylbenzoate in the intracellular. all-trans-octaprenyl-diphosphate:4-hydroxybenzoate 3-octaprenyltransferase (EC 2.5.1.-, 2.5.1.39), encoded by L2BLST_00222.
- all-trans-Hexaprenyl diphosphate + 4-hydroxybenzoate <=> diphosphate(3-) + 3-hexaprenyl-4-hydroxybenzoate in the intracellular. R05616 (EC 2.5.1.-, 2.5.1.39), no gene assigned.
- H(+) + diphosphate(3-) + nonaprenyl-4-hydroxybenzoate <=> 4-hydroxybenzoate + Solanesyl diphosphate in the intracellular. solanesyl-diphosphate:4-hydroxybenzoate nonaprenyltransferase (EC 2.5.1.39), no gene assigned.